Starch and sucrose metabolism - Staphylococcus xylosus HKUOPL8
KEGG pathway sxy00500
Organism: Staphylococcus xylosus HKUOPL8 (Prokaryotes > Bacteria > Bacilli > Staphylococcus)
The steps and any description are KEGG's general ones. This genome's genes are matched to them by orthology.
Class: Metabolism > Carbohydrate metabolism

[Reactions]
  D-Glucose 1-phosphate => UDP-glucose. UTP + D-Glucose 1-phosphate <=> Diphosphate + UDP-glucose (R00289, EC 2.7.7.9). Catalysed by UTP--glucose-1-phosphate uridylyltransferase: BE24_01245.
  D-Glucose 1-phosphate <=> D-Glucose 6-phosphate (R08639, EC 5.4.2.2). Catalysed by phosphoglucomutase: BE24_02595.
  D-Glucose => D-Glucose 6-phosphate. ATP + D-Glucose <=> ADP + D-Glucose 6-phosphate (R00299, EC 2.7.1.2). Catalysed by glucokinase: BE24_05075.
  D-Glucose 6-phosphate <=> D-Fructose 6-phosphate (R00771, EC 5.3.1.9). Catalysed by glucose-6-phosphate isomerase: BE24_02210.
  alpha,alpha'-Trehalose 6-phosphate => D-Glucose + D-Glucose 6-phosphate. H2O + alpha,alpha'-Trehalose 6-phosphate <=> D-Glucose + D-Glucose 6-phosphate (R00837, EC 3.2.1.93). Catalysed by trehalose-6-phosphate hydrolase: BE24_13720.
  alpha,alpha-Trehalose => alpha,alpha'-Trehalose 6-phosphate. alpha,alpha-Trehalose + Protein N(pi)-phospho-L-histidine <=> alpha,alpha'-Trehalose 6-phosphate + Protein histidine (R02780, EC 2.7.1.201). Catalysed by sugar PTS system EIIA component: BE24_04515; trehalose PTS system EIIBC or EIIBCA component: BE24_13715.
  6-Phospho-beta-D-glucosyl-(1,4)-D-glucose => D-Glucose 6-phosphate + D-Glucose. 6-Phospho-beta-D-glucosyl-(1,4)-D-glucose + H2O <=> D-Glucose + D-Glucose 6-phosphate (R00839, EC 3.2.1.86). Catalysed by 6-phospho-beta-glucosidase: BE24_11790.
  Maltose => D-Glucose. Maltose + H2O <=> 2 D-Glucose (R00028, EC 3.2.1.20). Catalysed by alpha-glucosidase: BE24_04870.
  Maltose => Maltose 6'-phosphate. Protein N(pi)-phospho-L-histidine + Maltose <=> Protein histidine + Maltose 6'-phosphate (R04111, EC 2.7.1.208). Catalysed by alpha-glucoside PTS system EIICB component: BE24_09065; sugar PTS system EIIA component: BE24_04515; maltose/glucose PTS system EIICB component: BE24_10835.
  Sucrose => D-Glucose + D-Fructose. Sucrose + H2O <=> D-Fructose + D-Glucose (R00801, EC 3.2.1.20, 3.2.1.26). Catalysed by alpha-glucosidase: BE24_04870; beta-fructofuranosidase: BE24_07665.
  D-Fructose => D-Fructose 6-phosphate. ATP + D-Fructose <=> ADP + D-Fructose 6-phosphate (R00760, EC 2.7.1.4). Catalysed by fructokinase: BE24_07660.
  Sucrose => Sucrose 6-phosphate. Sucrose + Protein N(pi)-phospho-L-histidine <=> Sucrose 6-phosphate + Protein histidine (R00811, EC 2.7.1.211). Catalysed by sucrose PTS system EIIBCA or EIIBC component: BE24_09010, BE24_09395.
  Sucrose 6-phosphate => D-Fructose + D-Glucose 6-phosphate. Sucrose 6-phosphate + H2O <=> D-Fructose + D-Glucose 6-phosphate (R03921, EC 3.2.1.26). Catalysed by beta-fructofuranosidase: BE24_07665.
